AGORA2 Helicobacter pylori R056a: Folate metabolism
Organism: Helicobacter pylori R056a
25 reactions and 20 genes.
Reactions are grouped by the subsystem they have in other AGORA2 strains.

1. 4-amino-4-deoxychorismate synthase, EC 2.6.1.85
   chorismate + L-glutamine → 4-amino-4-deoxychorismate + L-glutamate  (cytoplasm)
   Genes: 1145118.3.1614_21.peg or 1145118.3.562_22.peg

2. 4-aminobenzoate synthase, EC 4.1.3.38
   4-amino-4-deoxychorismate → 4-Aminobenzoate + proton + Pyruvate  (cytoplasm)
   Genes: 1145118.3.562_22.peg

3. dihydropteroate synthase, EC 2.5.1.15
   2-Amino-4-hydroxy-6-hydroxymethyl-7,8-dihydropteridine + 4-Aminobenzoate → Dihydropteroate + Water  (cytoplasm)
   Genes: OUS_RS09730 or WP_000636045.1 or WP_000570916.1

4. dihydrofolate synthase, EC 6.3.2.12
   ATP + Dihydropteroate + L-glutamate → ADP + 7,8-Dihydrofolate + proton + hydrogenphosphate  (cytoplasm)
   Genes: 1145118.3.223_11_19.peg

5. dihydrofolate reductase, EC 1.5.1.3
   7,8-Dihydrofolate + Nicotinamide adenine dinucleotide phosphate ⇌ Folate + Nicotinamide adenine dinucleotide phosphate - reduced  (cytoplasm)
   Genes: OUS_RS09730

6. Dihydrofolate Reductase, EC 1.5.1.3
   7,8-Dihydrofolate + proton + Nicotinamide adenine dinucleotide phosphate - reduced ⇌ Nicotinamide adenine dinucleotide phosphate + 5,6,7,8-Tetrahydrofolate  (cytoplasm)
   Genes: 1145118.3.1548_13.peg

7. 5-Formyltetrahydrofolate:L-glutamate N-formiminotransferase
   5-formyltetrahydrofolate(2-) + L-glutamate ⇌ proton + N-Formyl-L-glutamate + 5,6,7,8-Tetrahydrofolate  (cytoplasm)
   Genes: OUS_RS09260 or WP_001223474.1

8. TetrahydrofolateL-glutamate gamma-ligase (ADP-forming), EC 6.3.2.17
   ATP + L-glutamate + 5,6,7,8-Tetrahydrofolate → ADP + proton + hydrogenphosphate + Tetrahydrofolyl-[Glu](2)  (cytoplasm)
   Genes: 1145118.3.223_11_19.peg

9. Glutamate formiminotransferase (EC 2.1.2.5) @ Glutamate formyltransferase
   5-Formiminotetrahydrofolate + L-glutamate ⇌ N-Formimidoyl-L-glutamate + proton + 5,6,7,8-Tetrahydrofolate  (cytoplasm)
   Genes: WP_001223474.1 or OUS_RS09260

10. dihydropteroate synthase, EC 2.5.1.15
   2-Amino-4-hydroxy-6-hydroxymethyl-7,8-dihydropteridine diphosphate + 4-Aminobenzoate → Dihydropteroate + Diphosphate  (cytoplasm)
   Genes: 1145118.3.1548_13.peg

11. Folylpolyglutamate Synthetase (10Fthf), EC 6.3.2.17
   10-Formyltetrahydrofolate + ATP + 4 L-glutamate → 10-formyltetrahydrofolate-[Glu](5) + ADP + 3 Water + proton + hydrogenphosphate  (cytoplasm)
   Genes: OUS_RS03505 and OUS_RS03505

12. Meso-diaminopimelate D-dehydrogenase, EC 1.4.1.16
   meso-2,6-Diaminoheptanedioate + Water + Nicotinamide adenine dinucleotide phosphate ⇌ proton + L-2-Amino-6-oxopimelate + Nicotinamide adenine dinucleotide phosphate - reduced + Ammonium  (cytoplasm)
   Genes: 1145118.3.559.peg

13. Dihydroneopterin triphosphate pyrophosphatase, EC 3.6.1.-
   7,8-dihydroneopterin 3-triphosphate(4-) + Water → Dihydroneopterin monophosphate + proton + Diphosphate  (cytoplasm)

14. Dihydroneopterin monophosphate dephosphorylase, EC 3.6.1.-
   Dihydroneopterin monophosphate + Water → Dihydroneopterin + hydrogenphosphate  (cytoplasm)

15. dihydroneopterin aldolase, EC 4.1.2.25
   Dihydroneopterin → 2-Amino-4-hydroxy-6-hydroxymethyl-7,8-dihydropteridine + glycolaldehyde  (cytoplasm)
   Genes: 1145118.3.1219_7.peg or 1145118.3.133_7.peg

16. 2-amino-4-hydroxy-6-hydroxymethyldihydropteridine diphosphokinase, EC 2.7.6.3
   2-Amino-4-hydroxy-6-hydroxymethyl-7,8-dihydropteridine + ATP → 2-Amino-4-hydroxy-6-hydroxymethyl-7,8-dihydropteridine diphosphate + AMP + proton  (cytoplasm)
   Genes: 1145118.3.679.peg

17. 5-Formethyltetrahydrofolate Cyclo-Ligase, EC 6.3.3.2
   5-formyltetrahydrofolate(2-) + ATP → ADP + 5,10-Methenyltetrahydrofolate + hydrogenphosphate  (cytoplasm)
   Genes: OUS_RS07935 or WP_000816556.1

18. Methenyltetrahydrofolate Cyclohydrolase, EC 3.5.4.9
   Water + 5,10-Methenyltetrahydrofolate ⇌ 10-Formyltetrahydrofolate + proton  (cytoplasm)
   Genes: OUS_RS07065 and OUS_RS07065

19. formyltetrahydrofolate deformylase, EC 3.5.1.10
   10-Formyltetrahydrofolate + Water → Formate + proton + 5,6,7,8-Tetrahydrofolate  (cytoplasm)
   Genes: WP_000889135.1 or OUS_RS02860

20. Methylenetetrahydrofolate Dehydrogenase (NADP), EC 1.5.1.5
   5,10-Methylenetetrahydrofolate + Nicotinamide adenine dinucleotide phosphate ⇌ 5,10-Methenyltetrahydrofolate + Nicotinamide adenine dinucleotide phosphate - reduced  (cytoplasm)
   Genes: OUS_RS07065 and OUS_RS07065

21. GTP 7, 8-8, 9-Dihydrolase, EC 3.5.4.16
   GTP + Water → Formamidopyrimidine nucleoside triphosphate  (cytoplasm)
   Genes: OUS_RS08795

22. Formamidopyrimidine Nucleoside Triphosphate 7, 8-8, 9-Dihydrolase, EC 3.5.4.16
   Formamidopyrimidine nucleoside triphosphate + Water → 2,5-Diaminopyrimidine nucleoside triphosphate + Formate + proton  (cytoplasm)
   Genes: OUS_RS08795

23. GTP 7, 8-8, 9-Dihydrolase, EC 3.5.4.16
   2,5-Diaminopyrimidine nucleoside triphosphate → 2,5-Diamino-6-(5-triphosphoryl-3,4-trihydroxy-2-oxopentyl)- amino-4-oxopyrimidine  (cytoplasm)
   Genes: OUS_RS08795

24. 2-Amino-4-Hydroxy-6- (Erythro-1, 2, 3-Trihydroxypropyl) Dihydropteridine Triphosphate 7, 8-8, 9-Dihydrolase, EC 3.5.4.16
   7,8-dihydroneopterin 3-triphosphate(4-) + Water → 2,5-Diamino-6-(5-triphosphoryl-3,4-trihydroxy-2-oxopentyl)- amino-4-oxopyrimidine  (cytoplasm)
   Genes: OUS_RS08795

25. 5-Methyltetrahydrofolate:NAD+ Oxidoreductase / Ec:1.5.1.20
   5-Methyltetrahydrofolate + Nicotinamide adenine dinucleotide ⇌ 2 proton + 5,10-Methylenetetrahydrofolate + Nicotinamide adenine dinucleotide - reduced  (cytoplasm)

Genes: OUS_RS09260, WP_001223474.1, 1145118.3.562_22.peg, 1145118.3.1614_21.peg, 1145118.3.559.peg, OUS_RS09730, 1145118.3.1548_13.peg, 1145118.3.223_11_19.peg, 1145118.3.1219_7.peg, 1145118.3.133_7.peg, WP_000636045.1, WP_000570916.1, OUS_RS03505, OUS_RS07935, WP_000816556.1, WP_000889135.1, OUS_RS02860, 1145118.3.679.peg, OUS_RS07065, OUS_RS08795